De Novo Triacylglycerol Biosynthesis TG(i-22:0/17:0/15:0) (PW150514)

Organism: Mus musculus
Category: Metabolic
Propagated by homology from PW042661

Summary
A triglyceride (TG, triacylglycerol, TAG, or triacylglyceride) is an ester derived from glycerol and three fatty acids. Triglycerides are the main constituents of body fat in humans and other animals, as well as vegetable fat. They are also present in the blood to enable the bidirectional transference of adipose fat and blood glucose from the liver, and are a major component of human skin oils. (Wikipedia) De novo biosynthesis of triglycerides is also known as the phosphatidic acid pathway, and it is mainly associated with the liver and adipose tissue. All membrane-localized enzymes are coloured dark green in the image. First, dihydroxyacetone phosphate (or glycerone phosphate) from glycolysis is used by the cytosolic enzyme glycerol-3-phosphate dehydrogenase [NAD(+)] to synthesize sn-glycerol 3-phosphate. Second, the mitochondrial outer membrane enzyme glycerol-3-phosphate acyltransferase esterifies an acyl-group to the sn-1 position of sn-glycerol 3-phosphate to form 1-acyl-sn-glycerol 3-phosphate (lysophosphatidic acid or LPA). The next three steps are localized to the endoplasmic reticulum membrane. The enzyme 1-acyl-sn-glycerol-3-phosphate acyltransferase converts LPA into phosphatidic acid (1,2-diacyl-sn-glycerol 3-phosphate) by esterifying an acyl-group to the sn-2 position of the glycerol backbone. Next, magnesium-dependent phosphatidate phosphatase catalyzes the conversion of phosphatidic acid into diacylglycerol. Last, the enzyme diacylglycerol O-acyltransferase synthesizes triacylglycerol from diacylglycerol and a fatty acyl-CoA.

Reactions among these elements
1. Dihydroxyacetone phosphate + NADH => Glycerol 3-phosphate + NAD; catalysed by Glycerol-3-phosphate dehydrogenase [NAD(+)], cytoplasmic (Gpd1)
2. Isodocosanoyl-CoA + Glycerol 3-phosphate => Coenzyme A + LysoPA(i-22:0/0:0); catalysed by Glycerol-3-phosphate acyltransferase (Gpam)
3. LysoPA(i-22:0/0:0) + Heptadecanoyl-CoA => Coenzyme A + PA(i-22:0/17:0); catalysed by 1-Acyl-sn-glycerol-3-phosphate acyltransferase (Agpat2)
4. PA(i-22:0/17:0) + Water => DG(i-22:0/17:0/0:0) + Phosphate; catalysed by Phosphatidate phosphatase (Lpin1)
5. DG(i-22:0/17:0/0:0) + Pentadecanoyl-CoA => TG(i-22:0/17:0/15:0) + Coenzyme A; catalysed by Diacylglycerol O-acyltransferase

Proteins
Glycerol-3-phosphate dehydrogenase [NAD(+)], cytoplasmic (Gpd1, P13707)

Metabolites
Coenzyme A; DG(i-22:0/17:0/0:0); Dihydroxyacetone phosphate; Glycerol 3-phosphate; Heptadecanoyl-CoA; Hydrogen Ion; Isodocosanoyl-CoA; LysoPA(i-22:0/0:0); NAD; NADH; PA(i-22:0/17:0); Pentadecanoyl-CoA; Phosphate; TG(i-22:0/17:0/15:0); Water